Methionine Metabolism in Escherichia coli (genome 562.54942)
Subsystem of BiGGr 562_54942, a genome-scale metabolic model of Escherichia coli (genome 562.54942). It holds 14 reactions and 10 genes.
The model file names no subsystems; reactions are grouped by the subsystem or pathway that their identifiers have in BiGG, VMH, KEGG or MetaCyc, so a group may be only a fragment of its pathway.

- L-homoserine + succinyl-CoA(5-) -> coenzyme A(4-) + O-succinyl-L-homoserinate(1-) in the cytosol. homoserine O-succinyltransferase (EC 2.3.1.46), encoded by ECAGCDON_03933. Rhea 22008.
- acetyl-CoA(4-) + L-methionine <-> N-acetyl-L-methionine(1-) + coenzyme A(4-) + hydron in the cytosol. L-amino acid N-acyltransferase, encoded by ECAGCDON_01359. Rhea 44144.
- L-cysteine zwitterion + O-succinyl-L-homoserinate(1-) -> L-cystathionine + hydron + succinate(2-) in the cytosol. O-succinylhomoserine lyase (L-cysteine) (EC 2.5.1.48), encoded by ECAGCDON_03859. Rhea 20397.
- L-cystathionine + H2O -> L-homocysteine zwitterion + ammonium + pyruvate in the cytosol. cystathionine b-lyase (EC 4.4.1.8), encoded by ECAGCDON_02922 or ECAGCDON_01533. Rhea 13965.
- (S)-S-adenosyl-L-methionine + L-homocysteine zwitterion -> S-adenosyl-L-homocysteine zwitterion + hydron + L-methionine in the cytosol. homocysteine S-methyltransferase (EC 2.1.1, 2.1.1.10), encoded by GAP.
- S-adenosyl-L-homocysteine zwitterion + H2O -> adenine + S-(5-deoxy-D-ribos-5-yl)-L-homocysteine in the cytosol. S-adenosylhomocysteine nucleosidase (EC 3.2.2.9), encoded by ECAGCDON_00152. Rhea 17805.
- S-(5-deoxy-D-ribos-5-yl)-L-homocysteine -> (S)-4,5-dihydroxypentane-2,3-dione + L-homocysteine zwitterion in the cytosol. S-ribosylhomocysteine cleavage enzyme (EC 4.4.1.21), encoded by ECAGCDON_02603. Rhea 17753.
- ATP(4-) + (S)-4,5-dihydroxypentane-2,3-dione -> ADP(3-) + (2S)-2-hydroxy-3,4-diketopentyl phosphate(2-) + hydron in the cytosol. autoinducer-2 kinase, encoded by ECAGCDON_01421. Rhea 15377.
- (S)-4,5-dihydroxypentane-2,3-dione -> (2R,4S)-2-methyl-2,4-dihydroxydihydrofuran-3-one in the cytosol. 4,5-dihydroxy-2,3-pentanedione cyclization (spontaneous), spontaneous (no gene). Rhea 35155.
- H2O + (2R,4S)-2-methyl-2,4-dihydroxydihydrofuran-3-one -> (2R,4S)-2-methyltetrahydrofuran-2,3,3,4-tetrol in the cytosol. (2R,4S)-2-methyl-2,3,3,4-tetrahydroxytetrahydrofuran synthesis (spontaneous), spontaneous (no gene). Rhea 35159.
- L-homocysteine zwitterion + S-methyl-L-methionine -> hydron + 2 L-methionine in the cytosol. Homocysteine Methyltransferase (EC 2.1.1.10), encoded by GAP. Rhea 26337.
- ATP(4-) + H2O + L-methionine -> (S)-S-adenosyl-L-methionine + phosphate + diphosphate(3-) in the cytosol. methionine adenosyltransferase (EC 2.5.1.6), encoded by ECAGCDON_02857.
- hydrogen peroxide + L-methionine -> H2O + L-methionine (S)-S-oxide in the cytosol. methionine oxidation (spontaneous), spontaneous (no gene).
- hydrogen peroxide + L-methionine -> H2O + L-methionine (R)-S-oxide in the cytosol. methionine oxidation 2 (spontaneous), spontaneous (no gene).